Psychrobacter_sp__A19_bc63__testmultiplegenomes_RAST_fbamodel_SEED_model (TheMEMOLab/SalmonMicrobialGenomeAtlas_SMGA): One carbon pool by folate
Organism: Psychrobacter sp.
8 reactions and 7 genes.
The model file names no subsystems; reactions are grouped by the subsystem or pathway that their identifiers have in BiGG, VMH, KEGG or MetaCyc, so a group may be only a fragment of its pathway.

1. 5-methyltetrahydrofolate:NADP+ oxidoreductase, EC 1.5.1.20
   NADP + 5-Methyltetrahydrofolate <=> NADPH + H+ + 5-10-Methylenetetrahydrofolate  (cytosol_0)
   Genes: Psychrobacter_sp._A19_bc63__testmultiplegenomes.RAST.CDS.1550

2. 5,10-methylenetetrahydrofolate:NADP+ oxidoreductase, EC 1.5.1.5
   NADP + 5-10-Methylenetetrahydrofolate <=> NADPH + 5-10-Methenyltetrahydrofolate  (cytosol_0)
   Genes: Psychrobacter_sp._A19_bc63__testmultiplegenomes.RAST.CDS.2471

3. 5,10-Methenyltetrahydrofolate 5-hydrolase(decyclizing), EC 3.5.4.9
   H2O + 5-10-Methenyltetrahydrofolate <=> H+ + 10-Formyltetrahydrofolate  (cytosol_0)
   Genes: Psychrobacter_sp._A19_bc63__testmultiplegenomes.RAST.CDS.2471

4. rxn03005, EC 2.1.2.2
   2 H+ + Tetrahydrofolate + N-Formyl-GAR <=> H2O + 5-10-Methenyltetrahydrofolate + GAR  (cytosol_0)
   Genes: Psychrobacter_sp._A19_bc63__testmultiplegenomes.RAST.CDS.2513

5. S Aminomethyldihydrolipoylprotein 6S tetrahydrofolate aminomethyltransferase ammonia forming, EC 2.1.2.10
   H2O + 5-10-Methenyltetrahydrofolate <=> H+ + 5-Formyltetrahydrofolate  (cytosol_0)
   Genes: Psychrobacter_sp._A19_bc63__testmultiplegenomes.RAST.CDS.313

6. 5-Formyltetrahydrofolate cyclo-ligase (ADP-forming), EC 6.3.3.2
   ATP + 5-Formyltetrahydrofolate => ADP + Phosphate + 5-10-Methenyltetrahydrofolate  (cytosol_0)
   Genes: Psychrobacter_sp._A19_bc63__testmultiplegenomes.RAST.CDS.2560

7. 5,6,7,8-Tetrahydrofolate:NADP+ oxidoreductase, EC 1.5.1.3
   NADP + Tetrahydrofolate <=> NADPH + H+ + Dihydrofolate  (cytosol_0)
   Genes: Psychrobacter_sp._A19_bc63__testmultiplegenomes.RAST.CDS.1409 or Psychrobacter_sp._A19_bc63__testmultiplegenomes.RAST.CDS.3202

8. Dihydrofolate:NADP+ oxidoreductase, EC 1.5.1.3
   NADP + Dihydrofolate <=> NADPH + H+ + Folate  (cytosol_0)
   Genes: Psychrobacter_sp._A19_bc63__testmultiplegenomes.RAST.CDS.1409 or Psychrobacter_sp._A19_bc63__testmultiplegenomes.RAST.CDS.3202

Genes: Psychrobacter_sp._A19_bc63__testmultiplegenomes.RAST.CDS.1550, Psychrobacter_sp._A19_bc63__testmultiplegenomes.RAST.CDS.2471, Psychrobacter_sp._A19_bc63__testmultiplegenomes.RAST.CDS.2560, Psychrobacter_sp._A19_bc63__testmultiplegenomes.RAST.CDS.2513, Psychrobacter_sp._A19_bc63__testmultiplegenomes.RAST.CDS.313, Psychrobacter_sp._A19_bc63__testmultiplegenomes.RAST.CDS.1409, Psychrobacter_sp._A19_bc63__testmultiplegenomes.RAST.CDS.3202